Phosphatidylcholine Biosynthesis PC(24:1(15Z)/14:1(9Z)) (SMP0015028, PW015899)

Organism: Homo sapiens
Category: Metabolite Pathway / Metabolic

Summary
Phosphatidylcholines (PC) are a class of phospholipids that incorporate a phosphocholine headgroup into a diacylglycerol backbone. They are the most abundant phospholipid in eukaryotic cell membranes and has both structural and signalling roles. In eukaryotes, there exist two phosphatidylcholine biosynthesis pathways: the Kennedy pathway and the methylation pathway. The Kennedy pathway begins with the direct phosphorylation of free choline into phosphocholine followed by conversion into CDP-choline and subsequently phosphatidylcholine. It is the major synthesis route in animals. The methylation pathway involves the 3 successive methylations of phosphatidylethanolamine to form phosphatidylcholine. The first reaction of the Kennedy pathway involves the cytosol-localized enzyme choline/ethanolamine kinase catalyzing the conversion of choline into phosphocholine. Second, choline-phosphate cytidylyltransferase, localized to the endoplasmic reticulum membrane, catalyzes the conversion of phosphocholine to CDP-choline. Last, choline/ethanolaminephosphotransferase catalyzes phosphatidylcholine biosynthesis from CDP-choline. It requires either magnesium or manganese ions as cofactors. A parallel Kennedy pathway forms phosphatidylethanolamine from ethanolamine - the only difference being a different enzyme, ethanolamine-phosphate cytidylyltransferase, catalyzing the second step. Phosphatidylethanolamine is also synthesized from phosphatidylserine in the mitochondrial membrane by phosphatidylserine decarboxylase. Phosphatidylethanolamine funnels into the methylation pathway in which phosphatidylethanolamine N-methyltransferase (PEMT) then catalyzes three sequential N-methylation steps to convert phosphatidylethanolamine to phosphatidylcholine. PEMT uses S-adenosyl-L-methionine as a methyl donor.

Reactions
1. PS(24:1(15Z)/14:1(9Z)) => PE(24:1(15Z)/14:1(9Z)) + Carbon dioxide; catalyst: Phosphatidylserine decarboxylase proenzyme (PISD)
2. PE(24:1(15Z)/14:1(9Z)) + S-Adenosylmethionine => S-Adenosylhomocysteine + PE-NMe(24:1(15Z)/14:1(9Z)); catalyst: Phosphatidylethanolamine N-methyltransferase (PEMT)
3. PE-NMe(24:1(15Z)/14:1(9Z)) + S-Adenosylmethionine => S-Adenosylhomocysteine + PE-NMe2(24:1(15Z)/14:1(9Z)); catalyst: Phosphatidylethanolamine N-methyltransferase (PEMT); EC 2.1.1.71
4. PE-NMe2(24:1(15Z)/14:1(9Z)) + S-Adenosylmethionine => S-Adenosylhomocysteine + PC(24:1(15Z)/14:1(9Z)); catalyst: Phosphatidylethanolamine N-methyltransferase (PEMT); EC 2.1.1.71
5. Ethanolamine + Adenosine triphosphate => Adenosine diphosphate + Hydrogen Ion + O-Phosphoethanolamine; catalyst: Choline kinase alpha (CHKA); EC 2.7.1.82
6. Cytidine triphosphate + O-Phosphoethanolamine => CDP-Ethanolamine + Pyrophosphate; catalyst: Ethanolamine-phosphate cytidylyltransferase (PCYT2); EC 2.7.7.14
7. DG(24:1(15Z)/14:1(9Z)/0:0) + CDP-Ethanolamine => Cytidine monophosphate + PE(24:1(15Z)/14:1(9Z)); catalyst: Choline/ethanolaminephosphotransferase 1 (CEPT1)
8. Choline + Adenosine triphosphate => Adenosine diphosphate + Phosphorylcholine; catalyst: Choline kinase alpha (CHKA)
9. Cytidine triphosphate + Phosphorylcholine => CDP-Choline + Pyrophosphate; catalyst: Choline-phosphate cytidylyltransferase A (PCYT1A); EC 2.7.7.15
10. DG(24:1(15Z)/14:1(9Z)/0:0) + CDP-Choline => Cytidine monophosphate + Hydrogen Ion + PC(24:1(15Z)/14:1(9Z)); catalyst: Choline/ethanolaminephosphotransferase 1 (CEPT1)

Proteins
Phosphatidylethanolamine N-methyltransferase (PEMT, Q9UBM1); Phosphatidylserine decarboxylase proenzyme (PISD, Q9UG56); Ethanolamine-phosphate cytidylyltransferase (PCYT2, Q99447); Choline/ethanolaminephosphotransferase 1 (CEPT1, Q9Y6K0); Choline kinase alpha (CHKA, P35790); Choline-phosphate cytidylyltransferase A (PCYT1A, P49585)

Metabolites
Adenosine diphosphate; Adenosine triphosphate; CDP-Choline; CDP-Ethanolamine; Carbon dioxide; Choline; Cytidine monophosphate; Cytidine triphosphate; DG(24:1(15Z)/14:1(9Z)/0:0); Ethanolamine; Hydrogen Ion; O-Phosphoethanolamine; PC(24:1(15Z)/14:1(9Z)); PE(24:1(15Z)/14:1(9Z)); PE-NMe(24:1(15Z)/14:1(9Z)); PE-NMe2(24:1(15Z)/14:1(9Z)); PS(24:1(15Z)/14:1(9Z)); Phosphorylcholine; Pyrophosphate; S-Adenosylhomocysteine; S-Adenosylmethionine

References
PMID 19915674, PMID 22791820, PMID 10893425, PMID 24387990, PMID 24387991, PMID 7918629, PMID 9083101, PMID 14702039